TCA cycle in an organism or community that the file does not name
Subsystem of TequiWA (maureencarey/paradigm), a genome-scale metabolic model of an organism or community that the file does not name. It holds 3 reactions and 3 genes.
The model file names no subsystems; reactions are grouped by the subsystem or pathway that their identifiers have in BiGG, VMH, KEGG or MetaCyc, so a group may be only a fragment of its pathway.

reaction | equation | compartment | EC | gene rule | PMID
MDH4 | L-Malate + Menaquinone 6 => Menaquinol 6 + Oxaloacetate | cytosol | 1.1.99.16 | BEWA_052100-t26_1-p1 | -
PDHcr: Pyruvate dehydrogenase (dihydrolipoamide dehydrogenase) reversible | Dihydrolipoamide + NAD+ => H+ + Lipoamide + NADH | cytosol | 1.8.1.4 | BEWA_016060-t26_1-p1 | -
AKGDa: Oxoglutarate dehydrogenase (lipoamide) | 2-Oxoglutarate + H+ + Lipoamide => CO2 + S Succinyldihydrolipoamide | cytosol | 1.2.4.2 | BEWA_047700-t26_1-p1 | -